Path2Models BMID000000141920: Synthesis and degradation of ketone bodies
Organism: Salmonella typhimurium (strain 14028s / SGSC 2262)
1 reaction and 1 gene.
The model assigns no subsystems; reactions are grouped by the KEGG pathway of their KEGG reaction, so a group may be only a fragment of its pathway. Arrows are two-way because the pipeline did not curate directions.

1. Acetyl-CoA:acetyl-CoA C-acetyltransferase, EC 2.3.1.16, 2.3.1.9
   CoA + acetoacetyl-CoA(4-) <-> 2 acetyl-CoA(4-)  (intracellular)
   Genes: STM14_3646